Organism: Aeromonas caviae Ae398
Category: Metabolite Pathway / Metabolic
Propagated by homology from SMP0000841

Summary
Galactose can be synthesized through two pathways: melibiose degradation involving an alpha galactosidase and lactose degradation involving a beta galactosidase. Melibiose is first transported inside the cell through the melibiose:Li+/Na+/H+ symporter. Once inside the cell, melibiose is degraded through alpha galactosidase into an alpha-D-galactose and a beta-D-glucose. The beta-D-glucose is phosphorylated by a glucokinase to produce a beta-D-glucose-6-phosphate which can spontaneously be turned into a alpha D glucose 6 phosphate. This alpha D-glucose-6-phosphate is metabolized into a glucose -1-phosphate through a phosphoglucomutase-1. The glucose -1-phosphate is transformed into a uridine diphosphate glucose through UTP--glucose-1-phosphate uridylyltransferase. The product, uridine diphosphate glucose, can undergo a reversible reaction in which it can be turned into uridine diphosphategalactose through an UDP-glucose 4-epimerase. Galactose can also be produced by lactose degradation involving a lactose permease to uptake lactose from the environment and a beta-galactosidase to turn lactose into Beta-D-galactose. Beta-D-galactose can also be uptaken from the environment through a galactose proton symporter. Galactose is degraded through the following process: Beta-D-galactose is introduced into the cytoplasm through a galactose proton symporter, or it can be synthesized from an alpha lactose that is introduced into the cytoplasm through a lactose permease. Alpha lactose interacts with water through a beta-galactosidase resulting in a beta-D-glucose and beta-D-galactose. Beta-D-galactose is isomerized into D-galactose. D-Galactose undergoes phosphorylation through a galactokinase, hence producing galactose 1 phosphate. On the other side of the pathway, a gluose-1-phosphate (product of the interaction of alpha-D-glucose 6-phosphate with a phosphoglucomutase resulting in a alpha-D-glucose-1-phosphate, an isomer of Glucose 1-phosphate, or an isomer of Beta-D-glucose 1-phosphate) interacts with UTP and a hydrogen ion in order to produce a uridine diphosphate glucose. This is followed by the interaction of galactose-1-phosphate with an established amount of uridine diphosphate glucose through a galactose-1-phosphate uridylyltransferase, which in turn output a glucose-1-phosphate and a uridine diphosphate galactose. The glucose -1-phosphate is transformed into a uridine diphosphate glucose through UTP--glucose-1-phosphate uridylyltransferase. The product, uridine diphosphate glucose, can undergo a reversible reaction in which it can be turned into uridine diphosphategalactose through an UDP-glucose 4-epimerase, and so the cycle can keep going as long as more lactose or galactose is imported into the cell

Pathway: Galactose Metabolism (SMP0406703)